Ubiquinone and other terpenoid-quinone biosynthesis in Alteromonas macleodii
Subsystem of MIT1002_MajorityRule_SEED_model (C-CoMP-STC/GEM-mit1002), a genome-scale metabolic model of Alteromonas macleodii. It holds 17 reactions and 28 genes.
The model file names no subsystems; reactions are grouped by the subsystem or pathway that their identifiers have in BiGG, VMH, KEGG or MetaCyc, so a group may be only a fragment of its pathway.

1. 4 hydroxy 3 polyprenylbenzoate carboxy lyase (rxn11642_c0), EC 4.1.1.-
   CO2 + 2-Polyprenylphenol <-> H+ + 4-Hydroxy-3-polyprenylbenzoate  (cytosol_0)
   Genes: MIT1002_00167

2. 2-succinyl-6-hydroxy-2,4-cyclohexadiene-1-carboxylate synthase (rxn11703_c0), EC 4.2.99.20
   2-Succinyl-5-enolpyruvyl-6-hydroxy-3-cyclohexene-1-carboxylate -> Pyruvate + SHCHC  (cytosol_0)
   Genes: MIT1002_02589 or MIT1002_03878 or MIT1002_00238 or MIT1002_03042

3. 1R 6R 6 hydroxy 2 succinylcyclohexa 2 4 diene 1 carboxylate hydrolyase 2 succinylbenzoate forming (rxn02832_c0), EC 4.2.1.113
   SHCHC -> H2O + Succinylbenzoate  (cytosol_0)
   Genes: MIT1002_03131

4. O-Succinylbenzoate:CoA ligase (AMP-forming) (rxn02831_c0), EC 6.2.1.26
   ATP + CoA + Succinylbenzoate -> PPi + AMP + H+ + Succinylbenzoyl-CoA  (cytosol_0)
   Genes: MIT1002_02540 or MIT1002_00801 or MIT1002_02539 or MIT1002_03360 or MIT1002_02063

5. L-Tyrosine:2-oxoglutarate aminotransferase (rxn00527_c0), EC 2.6.1.1, 2.6.1.5, 2.6.1.57
   2-Oxoglutarate + L-Tyrosine <-> L-Glutamate + p-hydroxyphenylpyruvate  (cytosol_0)
   Genes: MIT1002_02269 or MIT1002_02346 or MIT1002_02156 or MIT1002_02634 or MIT1002_03353

6. 4 Hydroxyphenylpyruvate oxygen oxidoreductase hydroxylating decarboxylating (rxn01827_c0), EC 1.13.11.27
   O2 + p-hydroxyphenylpyruvate -> CO2 + Homogentisate  (cytosol_0)
   Genes: MIT1002_01553

7. chorismate pyruvate-lyase (4-hydroxybenzoate-forming) (rxn00966_c0), EC 4.1.3.40
   Chorismate -> Pyruvate + 4-Hydroxybenzoate  (cytosol_0)
   Genes: MIT1002_00068

8. all trans octaprenyl diphosphate 4 hydroxybenzoate 3 octaprenyltransferase (rxn03893_c0), EC 2.5.1.-, 2.5.1.39
   4-Hydroxybenzoate + Farnesylfarnesylgeraniol -> PPi + H+ + 3-Octaprenyl-4-hydroxybenzoate  (cytosol_0)
   Genes: MIT1002_00069

9. 3 octaprenyl 4 hydroxybenzoate carboxy lyase (rxn03393_c0), EC 4.1.1.-
   H+ + 3-Octaprenyl-4-hydroxybenzoate -> CO2 + 2-Octaprenylphenol  (cytosol_0)
   Genes: MIT1002_00167 or MIT1002_03615

10. rxn03394 (rxn03394_c0), EC 1.14.13.-
   NADPH + O2 + H+ + 2-Octaprenylphenol -> H2O + NADP + 2-Octaprenyl-6-hydroxyphenol  (cytosol_0)
   Genes: MIT1002_02982

11. S adenosyl L methionine 3 all trans octaprenylbenzene 1 2 diol 2 O methyltransferase (rxn03395_c0), EC 2.1.1.222
   S-Adenosyl-L-methionine + 2-Octaprenyl-6-hydroxyphenol <-> S-Adenosyl-homocysteine + H+ + 2-Octaprenyl-6-methoxyphenol  (cytosol_0)
   Genes: MIT1002_02194 or MIT1002_03777

12. rxn03396 (rxn03396_c0), EC 1.14.13.-
   NADPH + O2 + 2-Octaprenyl-6-methoxyphenol -> H2O + NADP + H+ + 2-Octaprenyl-6-methoxy-1,4-benzoquinone  (cytosol_0)
   Genes: MIT1002_02983

13. rxn03397_c0, EC 2.1.1.201
   S-Adenosyl-L-methionine + 2-Octaprenyl-6-methoxy-1,4-benzoquinone -> S-Adenosyl-homocysteine + H+ + 2-Octaprenyl-3-methyl-6-methoxy-1,4-benzoquinone  (cytosol_0)
   Genes: MIT1002_03631

14. 2 Octaprenyl 3 methyl 6 methoxy 1 4 benzoquinone NADPH2 oxygen oxidoreductase (rxn04139_c0), EC 1.14.13.-
   NADPH + O2 + H+ + 2-Octaprenyl-3-methyl-6-methoxy-1,4-benzoquinone -> H2O + NADP + 2-Octaprenyl-3-methyl-5-hydroxy-6-methoxy-1,4-benzoquinone  (cytosol_0)
   Genes: MIT1002_02982 or MIT1002_01481

15. rxn03392 (rxn03392_c0), EC 1.14.13.-
   NADPH + O2 + 2-Hexaprenyl-3-methyl-6-methoxy-1,4-benzoquinone -> H2O + NADP + 2-Hexaprenyl-3-methyl-5-hydroxy-6-methoxy-1,4-benzoquinone  (cytosol_0)
   Genes: MIT1002_01789

16. rxn04674 (rxn04674_c0), EC 2.1.1.163
   S-Adenosyl-L-methionine + Demethylphylloquinone -> S-Adenosyl-homocysteine + H+ + Vitamin K1  (cytosol_0)
   Genes: MIT1002_01381 or MIT1002_03631

17. S adenosyl L methione demethylmenaquinone methyltransferase (rxn06831_c0), EC 2.1.1.163
   S-Adenosyl-L-methionine + 2dmmq7 -> S-Adenosyl-homocysteine + H+ + mql7  (cytosol_0)
   Genes: MIT1002_01381

Genes: MIT1002_00167, MIT1002_03631, MIT1002_02589, MIT1002_03878, MIT1002_00238, MIT1002_03042, MIT1002_02269, MIT1002_02346, MIT1002_02156, MIT1002_02634, MIT1002_03353, MIT1002_00068, MIT1002_02982, MIT1002_01481, MIT1002_00069, MIT1002_01789, MIT1002_01553, MIT1002_01381, MIT1002_03615, MIT1002_02540, MIT1002_00801, MIT1002_02539, MIT1002_03360, MIT1002_02063, MIT1002_03131, MIT1002_02194, MIT1002_03777, MIT1002_02983